Path2Models BMID000000140664: Terpenoid backbone biosynthesis
Organism: Thermoproteus tenax (strain ATCC 35583 / NBRC 100435 / JCM 9277 / Kra 1)
10 reactions and 17 genes.
The model assigns no subsystems; reactions are grouped by the KEGG pathway of their KEGG reaction, so a group may be only a fragment of its pathway. Arrows are two-way because the pipeline did not curate directions.

1. acetyl-CoA:acetoacetyl-CoA C-acetyltransferase (thioester-hydrolysing, carboxymethyl-forming), EC 2.3.3.10, 4.1.3.5
   H(+) + CoA + (3S)-3-hydroxy-3-methylglutaryl-CoA(5-) ⇌ acetoacetyl-CoA(4-) + H2O + acetyl-CoA(4-)  (intracellular)
   Genes: TTX_RS00885 [TTX_0174]

2. Acetyl-CoA:acetyl-CoA C-acetyltransferase, EC 2.3.1.16, 2.3.1.9
   CoA + acetoacetyl-CoA(4-) ⇌ 2 acetyl-CoA(4-)  (intracellular)
   Genes: TTX_RS02755 [TTX_0566] or TTX_RS02760 [TTX_0567] or TTX_RS04280 [TTX_0886] or TTX_RS04930 [TTX_1023] or TTX_RS04960 [TTX_1029] or TTX_RS05360 [TTX_1111]

3. ATP:(R)-mevalonate 5-phosphotransferase, EC 2.7.1.36
   H(+) + (R)-5-phosphonatomevalonate(3-) + ADP ⇌ ATP + (R)-mevalonate  (intracellular)
   Genes: mvk [TTX_1803] or MetaCyc_GJSY_1786_MONOMER

4. (R)-Mevalonate:NADP+ oxidoreductase (CoA acylating), EC 1.1.1.34
   2 H(+) + (3S)-3-hydroxy-3-methylglutaryl-CoA(5-) + 2 NADPH ⇌ CoA + (R)-mevalonate + 2 NADP(+)  (intracellular)
   Genes: hmgA [TTX_0171] or MetaCyc_GJSY_176_MONOMER

5. (R)-Mevalonate:NAD+ oxidoreductase (CoA-acetylating), EC 1.1.1.88
   2 H(+) + 2 NADH(2-) + (3S)-3-hydroxy-3-methylglutaryl-CoA(5-) ⇌ CoA + (R)-mevalonate + 2 NAD(+)  (intracellular)
   Genes: hmgA [TTX_0171]

6. Isopentenyl-diphosphate delta3-delta2-isomerase, EC 5.3.3.2
   Dimethylallyl diphosphate ⇌ Isopentenyl diphosphate  (intracellular)
   Genes: fni [TTX_1896] or MetaCyc_GJSY_1878_MONOMER

7. GPPSYN-RXN, EC 2.5.1.1, 2.5.1.10, 2.5.1.29
   Dimethylallyl diphosphate + Isopentenyl diphosphate ⇌ Geranyl diphosphate + diphosphate(3-)  (intracellular)
   Genes: TTX_RS09925 [TTX_2051] or MetaCyc_GJSY_1478_MONOMER or MetaCyc_GJSY_2036_MONOMER

8. Geranyl-diphosphate:isopentenyl-diphosphate geranyltrans-transferase, EC 2.5.1.1, 2.5.1.10, 2.5.1.29
   Geranyl diphosphate + Isopentenyl diphosphate ⇌ diphosphate(3-) + Farnesyl diphosphate  (intracellular)
   Genes: TTX_RS09925 [TTX_2051] or MetaCyc_GJSY_1478_MONOMER or MetaCyc_GJSY_2036_MONOMER

9. trans,trans-Farnesyl-diphosphate:isopentenyl-diphosphate farnesyltranstransferase, EC 2.5.1.29
   Farnesyl diphosphate + Isopentenyl diphosphate ⇌ diphosphate(3-) + Geranylgeranyl diphosphate  (intracellular)
   Genes: TTX_RS09925 [TTX_2051]

10. (2E,6E)-farnesyl-diphosphate:isopentenyl-diphosphate cistransferase (adding 8 isopentenyl units), EC 2.5.1.31
   Farnesyl diphosphate + 8 Isopentenyl diphosphate ⇌ 8 diphosphate(3-) + Undecaprenyl diphosphate  (intracellular)
   Genes: MetaCyc_GJSY_647_MONOMER

Genes: TTX_RS02755, TTX_RS02760, TTX_RS04280, TTX_RS04930, TTX_RS04960, TTX_RS05360, TTX_RS00885, mvk, MetaCyc_GJSY_1786_MONOMER, hmgA, MetaCyc_GJSY_176_MONOMER, fni, MetaCyc_GJSY_1878_MONOMER, TTX_RS09925, MetaCyc_GJSY_1478_MONOMER, MetaCyc_GJSY_2036_MONOMER, MetaCyc_GJSY_647_MONOMER